One subsystem of AGORA2 Streptococcus pneumoniae 2072047, a genome-scale metabolic model of Streptococcus pneumoniae 2072047, version 2.01: 5 reactions and 3 genes.

1. Chloramphenicol Microbiota nitroreduction
   Chloramphenicol + H+ + NADPH ⇌ H2O + NADP+ + Nitrosochloramphenicol  (cytosol)
   Genes: 914136.3.615.peg

2. Clonazepam Microbiota nitroreduction
   Clonazepam + 3 H+ + 3 NADPH ⇌ 7-Aminoclonazepam + 2 H2O + 3 NADP+  (cytosol)
   Genes: 914136.3.615.peg

3. Cytidine Deaminase (Gemcitabine)
   Gemcitabine + H2O + H+ → 2,2-Difluorodeoxyuridine + Ammonium  (cytosol)
   Genes: 914136.3.1151.peg

4. B-Galactosidase (Lactulose), Extracellular
   H2O + Lactulose → D-Fructose + D-Galactose  (extracellular space)
   Genes: 914136.3.646_8.peg

5. Nitrazepam Microbiota nitroreduction
   3 H+ + 3 NADPH + Nitrazepam, Benzalin, Neozepam ⇌ 7-Amino Nitrozepam + 2 H2O + 3 NADP+  (cytosol)
   Genes: 914136.3.615.peg

Subsystem: Drug metabolism